A KEGG organism pathway
Organism: Vitreoscilla massiliensis (Prokaryotes > Bacteria > Betaproteobacteria > Vitreoscilla)
Projected from a reference pathway through KEGG orthologs, so not all of it need apply to this organism.
Only part of this genome's gene assignments is listed here.

Reaction sequence 1:
1. Acetyl-CoA + Oxaloacetate <=> Citrate. Citrate + CoA <=> Acetyl-CoA + H2O + Oxaloacetate (R00351, EC 2.3.3.1, 2.3.3.5). Catalysed by citrate synthase: gltA (LVJ82_11205); 2-methylcitrate synthase: prpC (LVJ82_11410).
2. Citrate => Isocitrate. Citrate <=> cis-Aconitate + H2O (R01325, EC 4.2.1.3). Catalysed by aconitate hydratase: acnA (LVJ82_13690); aconitate hydratase 2 / 2-methylisocitrate dehydratase: acnB (LVJ82_14730). Then: Isocitrate <=> cis-Aconitate + H2O (R01900, EC 4.2.1.3). Catalysed by aconitate hydratase: acnA; aconitate hydratase 2 / 2-methylisocitrate dehydratase: acnB. Alternatively: Citrate <=> Isocitrate (R01324, EC 4.2.1.3). Catalysed by aconitate hydratase: acnA; aconitate hydratase 2 / 2-methylisocitrate dehydratase: acnB.
3. Isocitrate => 2-Oxoglutarate. Isocitrate + NADP+ <=> Oxalosuccinate + NADPH + H+ (R01899, EC 1.1.1.42). Catalysed by isocitrate dehydrogenase: icd (LVJ82_18150), LVJ82_18155. Then: Oxalosuccinate <=> 2-Oxoglutarate + CO2 (R00268, EC 1.1.1.42). Catalysed by isocitrate dehydrogenase: icd, LVJ82_18155. Alternatively: Isocitrate + NADP+ <=> 2-Oxoglutarate + CO2 + NADPH + H+ (R00267, EC 1.1.1.42). Catalysed by isocitrate dehydrogenase: icd, LVJ82_18155.
4. 2-Oxoglutarate + Enzyme N6-(lipoyl)lysine => [Dihydrolipoyllysine-residue succinyltransferase] S-succinyldihydrolipoyllysine. 2-Oxoglutarate + Thiamin diphosphate <=> 3-Carboxy-1-hydroxypropyl-ThPP + CO2 (R00621, EC 1.2.4.2). Catalysed by 2-oxoglutarate dehydrogenase E1 component: LVJ82_11210. Then: 3-Carboxy-1-hydroxypropyl-ThPP + Enzyme N6-(lipoyl)lysine <=> [Dihydrolipoyllysine-residue succinyltransferase] S-succinyldihydrolipoyllysine + Thiamin diphosphate (R03316, EC 1.2.4.2). Catalysed by 2-oxoglutarate dehydrogenase E1 component: LVJ82_11210. Alternatively: 2-Oxoglutarate + Enzyme N6-(lipoyl)lysine <=> [Dihydrolipoyllysine-residue succinyltransferase] S-succinyldihydrolipoyllysine + CO2 (R01700, EC 1.2.4.2). Catalysed by 2-oxoglutarate dehydrogenase E1 component: LVJ82_11210.
5. [Dihydrolipoyllysine-residue succinyltransferase] S-succinyldihydrolipoyllysine => Succinyl-CoA + Enzyme N6-(dihydrolipoyl)lysine. Succinyl-CoA + Enzyme N6-(dihydrolipoyl)lysine <=> CoA + [Dihydrolipoyllysine-residue succinyltransferase] S-succinyldihydrolipoyllysine (R02570, EC 2.3.1.61). Catalysed by 2-oxoglutarate dehydrogenase E2 component (dihydrolipoamide succinyltransferase): odhB (LVJ82_11215).
6. Enzyme N6-(dihydrolipoyl)lysine => Enzyme N6-(lipoyl)lysine. Enzyme N6-(dihydrolipoyl)lysine + NAD+ <=> Enzyme N6-(lipoyl)lysine + NADH + H+ (R07618, EC 1.8.1.4). Catalysed by dihydrolipoyl dehydrogenase: LVJ82_11050, lpdA (LVJ82_11225), lpdA (LVJ82_14680).
7. Succinyl-CoA <=> Succinate. ATP + Succinate + CoA <=> ADP + Orthophosphate + Succinyl-CoA (R00405, EC 6.2.1.5). Catalysed by succinyl-CoA synthetase alpha subunit: sucD (LVJ82_11240); succinyl-CoA synthetase beta subunit: sucC (LVJ82_11235). Alternatively: Succinyl-CoA + Acetate <=> Acetyl-CoA + Succinate (R10343, EC 2.8.3.18). Catalysed by succinyl-CoA:acetate CoA-transferase: LVJ82_01300.
8. Succinate <=> Fumarate. Quinone + Succinate <=> Hydroquinone + Fumarate (R02164, EC 1.3.5.1). Catalysed by succinate dehydrogenase flavoprotein subunit: sdhA (LVJ82_11190); succinate dehydrogenase iron-sulfur subunit: LVJ82_11195; succinate dehydrogenase cytochrome b subunit: sdhC (LVJ82_11180); succinate dehydrogenase membrane anchor subunit: sdhD (LVJ82_11185).
9. Fumarate <=> (S)-Malate. (S)-Malate <=> Fumarate + H2O (R01082, EC 4.2.1.2). Catalysed by fumarate hydratase, class I: LVJ82_02440; fumarate hydratase, class II: fumC (LVJ82_02675).
10. (S)-Malate <=> Oxaloacetate. (S)-Malate + NAD+ <=> Oxaloacetate + NADH + H+ (R00342, EC 1.1.1.37). Catalysed by malate dehydrogenase: LVJ82_11170.

Reaction sequence 2:
1. D-Fructose 6-phosphate + D-Glyceraldehyde 3-phosphate <=> D-Erythrose 4-phosphate + D-Xylulose 5-phosphate (R01067, EC 2.2.1.1). Catalysed by transketolase: tkt (LVJ82_13495).
2. D-Erythrose 4-phosphate + D-Fructose 6-phosphate <=> Sedoheptulose 7-phosphate + D-Glyceraldehyde 3-phosphate. Sedoheptulose 7-phosphate + D-Glyceraldehyde 3-phosphate <=> D-Erythrose 4-phosphate + D-Fructose 6-phosphate (R08575, EC 2.2.1.2). Catalysed by transaldolase: tal (LVJ82_11635).
3. Sedoheptulose 7-phosphate + D-Glyceraldehyde 3-phosphate <=> D-Ribose 5-phosphate + D-Xylulose 5-phosphate (R01641, EC 2.2.1.1). Catalysed by transketolase: tkt.
4. D-Xylulose 5-phosphate <=> D-Ribulose 5-phosphate. D-Ribulose 5-phosphate <=> D-Xylulose 5-phosphate (R01529, EC 5.1.3.1). Catalysed by ribulose-phosphate 3-epimerase: rpe (LVJ82_14450).
5. D-Ribulose 5-phosphate <=> D-Ribose 5-phosphate. D-Ribose 5-phosphate <=> D-Ribulose 5-phosphate (R01056, EC 5.3.1.6). Catalysed by ribose 5-phosphate isomerase A: rpiA (LVJ82_12240).

Reaction sequence 3 (genes listed for only part of it):
1. Oxaloacetate + Propanoyl-CoA <=> 2-Methylcitrate. 2-Methylcitrate + CoA <=> Propanoyl-CoA + Oxaloacetate + H2O (R00931, EC 2.3.3.5). Catalysed by 2-methylcitrate synthase: prpC.
2. 2-Methylcitrate => 2-Methyl-trans-aconitate. Reaction R11263.
3. 2-Methyl-trans-aconitate => (Z)-But-2-ene-1,2,3-tricarboxylate. Reaction R11264.
Alternative to steps 2-3: 2-Methylcitrate => (Z)-But-2-ene-1,2,3-tricarboxylate. 2-Methylcitrate <=> (Z)-But-2-ene-1,2,3-tricarboxylate + H2O (R04424, EC 4.2.1.79). Catalysed by 2-methylcitrate dehydratase: prpD (LVJ82_11415).
4. (Z)-But-2-ene-1,2,3-tricarboxylate <=> (2S,3R)-3-Hydroxybutane-1,2,3-tricarboxylate. (2S,3R)-3-Hydroxybutane-1,2,3-tricarboxylate <=> (Z)-But-2-ene-1,2,3-tricarboxylate + H2O (R04425, EC 4.2.1.99). Catalysed by aconitate hydratase 2 / 2-methylisocitrate dehydratase: acnB; aconitate hydratase A / 2-methylisocitrate dehydratase: acnA.
5. (2S,3R)-3-Hydroxybutane-1,2,3-tricarboxylate <=> Succinate. (2S,3R)-3-Hydroxybutane-1,2,3-tricarboxylate <=> Pyruvate + Succinate (R00409, EC 4.1.3.30). Catalysed by isocitrate/methylisocitrate lyase: aceA (LVJ82_11365); methylisocitrate lyase: prpB (LVJ82_11405).
6. Succinate <=> Fumarate. Reaction R02164 (sdhA, LVJ82_11195, sdhC, sdhD), as in step 8 of reaction sequence 1.
7. Fumarate <=> (S)-Malate. Reaction R01082 (LVJ82_02440, fumC), as in step 9 of reaction sequence 1.
8. (S)-Malate <=> Oxaloacetate. Reaction R00342 (LVJ82_11170), as in step 10 of reaction sequence 1.

Reaction sequence 4:
1. Acetyl-CoA + Oxaloacetate <=> Citrate. Reaction R00351 (gltA, prpC), as in step 1 of reaction sequence 1.
2. Citrate => cis-Aconitate. Reaction R01325 (acnA, acnB), as in step 2 of reaction sequence 1.
3. cis-Aconitate => Isocitrate. Reaction R01900 (acnA, acnB), as in step 2 of reaction sequence 1.
4. Isocitrate => Glyoxylate. Isocitrate <=> Succinate + Glyoxylate (R00479, EC 4.1.3.1). Catalysed by isocitrate/methylisocitrate lyase: aceA.
5. Acetyl-CoA + Glyoxylate <=> (S)-Malate. (S)-Malate + CoA <=> Acetyl-CoA + H2O + Glyoxylate (R00472, EC 2.3.3.9). Catalysed by malate synthase: LVJ82_02495.
6. (S)-Malate <=> Oxaloacetate. Reaction R00342 (LVJ82_11170), as in step 10 of reaction sequence 1.

Reaction sequence 5:
1. beta-D-Glucose 6-phosphate => D-Glucono-1,5-lactone 6-phosphate. beta-D-Glucose 6-phosphate + NADP+ <=> D-Glucono-1,5-lactone 6-phosphate + NADPH + H+ (R02736, EC 1.1.1.363, 1.1.1.49). Catalysed by glucose-6-phosphate 1-dehydrogenase: zwf (LVJ82_18395).
2. D-Glucono-1,5-lactone 6-phosphate => 6-Phospho-D-gluconate. D-Glucono-1,5-lactone 6-phosphate + H2O <=> 6-Phospho-D-gluconate (R02035, EC 3.1.1.31). Catalysed by 6-phosphogluconolactonase: pgl (LVJ82_18390).
3. 6-Phospho-D-gluconate => 2-Dehydro-3-deoxy-6-phospho-D-gluconate. 6-Phospho-D-gluconate <=> 2-Dehydro-3-deoxy-6-phospho-D-gluconate + H2O (R02036, EC 4.2.1.12). Catalysed by phosphogluconate dehydratase: edd (LVJ82_18400).
4. 2-Dehydro-3-deoxy-6-phospho-D-gluconate <=> D-Glyceraldehyde 3-phosphate + Pyruvate (R05605, EC 4.1.2.14). Catalysed by 2-dehydro-3-deoxyphosphogluconate aldolase / (4S)-4-hydroxy-2-oxoglutarate aldolase: LVJ82_18405.

Reaction sequence 6:
1. Glycine + Lipoylprotein <=> [Protein]-S8-aminomethyldihydrolipoyllysine + CO2 (R03425, EC 1.4.4.2). Catalysed by glycine cleavage system P protein (glycine dehydrogenase): gcvP (LVJ82_08060).
2. [Protein]-S8-aminomethyldihydrolipoyllysine + Tetrahydrofolate <=> Dihydrolipoylprotein + 5,10-Methylenetetrahydrofolate + Ammonia (R04125, EC 2.1.2.10). Catalysed by glycine cleavage system T protein (aminomethyltransferase): gcvT (LVJ82_08090).
3. Dihydrolipoylprotein => Lipoylprotein. Dihydrolipoylprotein + NAD+ <=> Lipoylprotein + NADH + H+ (R03815, EC 1.8.1.4). Catalysed by dihydrolipoyl dehydrogenase: LVJ82_11050, lpdA.
4. From the substrate of step 2: Glycine + Tetrahydrofolate => Ammonia + 5,10-Methylenetetrahydrofolate. Glycine + Tetrahydrofolate + NAD+ <=> 5,10-Methylenetetrahydrofolate + Ammonia + CO2 + NADH + H+ (R01221, EC 1.4.1.27). Catalysed by glycine cleavage system P protein (glycine dehydrogenase): gcvP; dihydrolipoyl dehydrogenase: LVJ82_11050, lpdA; glycine cleavage system T protein (aminomethyltransferase): gcvT; glycine cleavage system H protein: gcvH (LVJ82_08085).

Reaction sequence 7:
1. L-Serine => O-Acetyl-L-serine. L-Serine + Acetyl-CoA <=> O-Acetyl-L-serine + CoA (R00586, EC 2.3.1.30). Catalysed by serine O-acetyltransferase: cysE (LVJ82_05195), LVJ82_11800.
2. O-Acetyl-L-serine + Hydrogen sulfide => L-Cysteine. O-Acetyl-L-serine + Hydrogen sulfide <=> L-Cysteine + Acetate (R00897, EC 2.5.1.47). Catalysed by cysteine synthase: LVJ82_03355, cysK (LVJ82_16465).

Reaction sequence 8:
1. Acetyl-CoA <=> Acetyl phosphate. Acetyl-CoA + Orthophosphate <=> CoA + Acetyl phosphate (R00230, EC 2.3.1.8). Catalysed by phosphate acetyltransferase: pta (LVJ82_14125).
2. Acetyl phosphate <=> Acetate. ATP + Acetate <=> ADP + Acetyl phosphate (R00315, EC 2.7.2.1). Catalysed by acetate kinase: LVJ82_04025.

Reaction sequence 9 (genes listed for only part of it):
1. CO2 + D-Ribulose 1,5-bisphosphate => 3-Phospho-D-glycerate. Reaction R00024.
2. 3-Phospho-D-glycerate <=> 3-Phospho-D-glyceroyl phosphate. ATP + 3-Phospho-D-glycerate <=> ADP + 3-Phospho-D-glyceroyl phosphate (R01512, EC 2.7.2.3). Catalysed by phosphoglycerate kinase: LVJ82_09785.
3. 3-Phospho-D-glyceroyl phosphate <=> D-Glyceraldehyde 3-phosphate. D-Glyceraldehyde 3-phosphate + Orthophosphate + NAD+ <=> 3-Phospho-D-glyceroyl phosphate + NADH + H+ (R01061, EC 1.2.1.12). Catalysed by glyceraldehyde 3-phosphate dehydrogenase (phosphorylating): gap (LVJ82_14595).
4. D-Glyceraldehyde 3-phosphate <=> Glycerone phosphate (R01015, EC 5.3.1.1). Catalysed by triosephosphate isomerase (TIM): tpiA (LVJ82_10080).
5. D-Glyceraldehyde 3-phosphate + Glycerone phosphate <=> D-Fructose 1,6-bisphosphate. D-Fructose 1,6-bisphosphate <=> Glycerone phosphate + D-Glyceraldehyde 3-phosphate (R01068, EC 4.1.2.13). Catalysed by fructose-bisphosphate aldolase, class II: fba (LVJ82_09925).
6. D-Fructose 1,6-bisphosphate => D-Fructose 6-phosphate. D-Fructose 1,6-bisphosphate + H2O <=> D-Fructose 6-phosphate + Orthophosphate (R00762, EC 3.1.3.11). Catalysed by fructose-1,6-bisphosphatase I: LVJ82_04255.
7. D-Fructose 6-phosphate + D-Glyceraldehyde 3-phosphate <=> D-Erythrose 4-phosphate + D-Xylulose 5-phosphate. Reaction R01067 (tkt), as in step 1 of reaction sequence 2.
8. D-Erythrose 4-phosphate + Glycerone phosphate => Sedoheptulose 1,7-bisphosphate. Sedoheptulose 1,7-bisphosphate <=> Glycerone phosphate + D-Erythrose 4-phosphate (R01829, EC 4.1.2.13). Catalysed by fructose-bisphosphate aldolase, class II: fba.
9. From the product of step 7: D-Erythrose 4-phosphate + D-Fructose 6-phosphate <=> Sedoheptulose 7-phosphate + D-Glyceraldehyde 3-phosphate. Reaction R08575 (tal), as in step 2 of reaction sequence 2.
10. From the product of step 8: Sedoheptulose 1,7-bisphosphate => Sedoheptulose 7-phosphate. Reaction R01845.
11. Sedoheptulose 7-phosphate + D-Glyceraldehyde 3-phosphate <=> D-Ribose 5-phosphate + D-Xylulose 5-phosphate. Reaction R01641 (tkt), as in step 3 of reaction sequence 2.
12. D-Ribose 5-phosphate <=> D-Ribulose 5-phosphate. Reaction R01056 (rpiA), as in step 5 of reaction sequence 2.
13. From the product of step 11: D-Xylulose 5-phosphate <=> D-Ribulose 5-phosphate. Reaction R01529 (rpe), as in step 4 of reaction sequence 2.
14. D-Ribulose 5-phosphate => D-Ribulose 1,5-bisphosphate. Reaction R01523.

Reaction sequence 10 (genes listed for only part of it):
1. beta-D-Glucose 6-phosphate => D-Glucono-1,5-lactone 6-phosphate. Reaction R02736 (zwf), as in step 1 of reaction sequence 5. Alternatively: beta-D-Glucose 6-phosphate + NAD+ <=> D-Glucono-1,5-lactone 6-phosphate + NADH + H+ (R10907, EC 1.1.1.363). Catalysed by glucose-6-phosphate 1-dehydrogenase: zwf.
2. D-Glucono-1,5-lactone 6-phosphate => 6-Phospho-D-gluconate. Reaction R02035 (pgl), as in step 2 of reaction sequence 5.
3. 6-Phospho-D-gluconate => D-Ribulose 5-phosphate. Reaction R01528 or R10221.
4. D-Ribulose 5-phosphate <=> D-Xylulose 5-phosphate. Reaction R01529 (rpe), as in step 4 of reaction sequence 2.
5. From the product of step 3: D-Ribulose 5-phosphate <=> D-Ribose 5-phosphate. Reaction R01056 (rpiA), as in step 5 of reaction sequence 2.
6. D-Ribose 5-phosphate + D-Xylulose 5-phosphate <=> Sedoheptulose 7-phosphate + D-Glyceraldehyde 3-phosphate. Reaction R01641 (tkt), as in step 3 of reaction sequence 2.
7. Sedoheptulose 7-phosphate + D-Glyceraldehyde 3-phosphate <=> D-Erythrose 4-phosphate + D-Fructose 6-phosphate. Reaction R08575 (tal), as in step 2 of reaction sequence 2.
8. D-Erythrose 4-phosphate + D-Xylulose 5-phosphate <=> D-Fructose 6-phosphate + D-Glyceraldehyde 3-phosphate. Reaction R01067 (tkt), as in step 1 of reaction sequence 2.
9. D-Fructose 6-phosphate <=> alpha-D-Glucose 6-phosphate. alpha-D-Glucose 6-phosphate <=> D-Fructose 6-phosphate (R13199, EC 5.3.1.9). Catalysed by glucose-6-phosphate isomerase: pgi (LVJ82_12740).
10. alpha-D-Glucose 6-phosphate <=> beta-D-Glucose 6-phosphate (R02739, EC 5.3.1.9). Catalysed by glucose-6-phosphate isomerase: pgi.

Reaction sequence 11 (genes listed for only part of it):
1. alpha-D-Glucose => alpha-D-Glucose 6-phosphate. ATP + alpha-D-Glucose <=> ADP + alpha-D-Glucose 6-phosphate (R01786, EC 2.7.1.2). Catalysed by glucokinase: LVJ82_18385.
2. alpha-D-Glucose 6-phosphate <=> D-Fructose 6-phosphate. Reaction R13199 (pgi), as in step 9 of reaction sequence 10.
3. D-Fructose 6-phosphate => D-Fructose 1,6-bisphosphate. Reaction R00756 or R05805.
4. D-Fructose 1,6-bisphosphate <=> Glycerone phosphate + D-Glyceraldehyde 3-phosphate. Reaction R01068 (fba), as in step 5 of reaction sequence 9.
5. Glycerone phosphate <=> D-Glyceraldehyde 3-phosphate. Reaction R01015 (tpiA), as in step 4 of reaction sequence 9.
6. D-Glyceraldehyde 3-phosphate <=> 3-Phospho-D-glyceroyl phosphate. Reaction R01061 (gap), as in step 3 of reaction sequence 9.
7. 3-Phospho-D-glyceroyl phosphate <=> 3-Phospho-D-glycerate. Reaction R01512 (LVJ82_09785), as in step 2 of reaction sequence 9.
8. 3-Phospho-D-glycerate <=> 2-Phospho-D-glycerate. 2-Phospho-D-glycerate <=> 3-Phospho-D-glycerate (R01518, EC 5.4.2.12). Catalysed by 2,3-bisphosphoglycerate-independent phosphoglycerate mutase: gpmI (LVJ82_18475).
9. 2-Phospho-D-glycerate <=> Phosphoenolpyruvate. 2-Phospho-D-glycerate <=> Phosphoenolpyruvate + H2O (R00658, EC 4.2.1.11). Catalysed by enolase 1/2/3: eno (LVJ82_05490).
10. Phosphoenolpyruvate => Pyruvate. Reaction R00200.

Reaction sequence 12 (genes listed for only part of it):
1. Glycine => L-Serine. 5,10-Methylenetetrahydrofolate + Glycine + H2O <=> Tetrahydrofolate + L-Serine (R00945, EC 2.1.2.1). Catalysed by glycine hydroxymethyltransferase: LVJ82_13750.
2. L-Serine => Hydroxypyruvate. Reaction R00588.
3. Hydroxypyruvate => D-Glycerate. D-Glycerate + NAD+ <=> Hydroxypyruvate + NADH + H+ (R01388, EC 1.1.1.29). Catalysed by glycerate dehydrogenase: LVJ82_01675, LVJ82_09175.
4. D-Glycerate => 2-Phospho-D-glycerate. D-Glycerate + ATP <=> 2-Phospho-D-glycerate + ADP (R08572, EC 2.7.1.165). Catalysed by glycerate 2-kinase: LVJ82_16055.
5. 2-Phospho-D-glycerate <=> Phosphoenolpyruvate. Reaction R00658 (eno), as in step 9 of reaction sequence 11.
6. Phosphoenolpyruvate => Oxaloacetate. Orthophosphate + Oxaloacetate <=> H2O + Phosphoenolpyruvate + CO2 (R00345, EC 4.1.1.31). Catalysed by phosphoenolpyruvate carboxylase: ppc (LVJ82_07125).
7. Oxaloacetate <=> (S)-Malate. Reaction R00342 (LVJ82_11170), as in step 10 of reaction sequence 1.
8. (S)-Malate => L-Malyl-CoA. Reaction R01256.
9. L-Malyl-CoA <=> Glyoxylate. Reaction R00473.
10. Glyoxylate => Glycine. Reaction R00588.

Reaction sequence 13 (genes listed for only part of it):
1. 3-Phospho-D-glycerate => 3-Phosphonooxypyruvate. Reaction R01513.
2. 3-Phosphonooxypyruvate => O-Phospho-L-serine. O-Phospho-L-serine + 2-Oxoglutarate <=> 3-Phosphonooxypyruvate + L-Glutamate (R04173, EC 2.6.1.52). Catalysed by phosphoserine aminotransferase: serC (LVJ82_00265).
3. O-Phospho-L-serine => L-Serine. O-Phospho-L-serine + H2O <=> L-Serine + Orthophosphate (R00582, EC 3.1.3.3). Catalysed by phosphoserine phosphatase: serB (LVJ82_13420).

Further reactions:
Acetyl-CoA => Malonyl-CoA. ATP + Acetyl-CoA + HCO3- <=> ADP + Orthophosphate + Malonyl-CoA (R00742, EC 6.4.1.2). Catalysed by acetyl-CoA carboxylase, biotin carboxylase subunit: accC (LVJ82_00365), LVJ82_01710; acetyl-CoA carboxylase carboxyl transferase subunit alpha: LVJ82_14240; acetyl-CoA carboxylase carboxyl transferase subunit beta: accD (LVJ82_12780); acetyl-CoA carboxylase biotin carboxyl carrier protein: accB (LVJ82_00360), LVJ82_01715.
Acetoacetyl-CoA <=> Acetyl-CoA. 2 Acetyl-CoA <=> CoA + Acetoacetyl-CoA (R00238, EC 2.3.1.9). Catalysed by acetyl-CoA C-acetyltransferase: LVJ82_11390, LVJ82_16430.
Pyruvate => Phosphoenolpyruvate. ATP + Pyruvate + H2O <=> AMP + Phosphoenolpyruvate + Orthophosphate (R00199, EC 2.7.9.2). Catalysed by pyruvate, water dikinase: ppsA (LVJ82_05435).
Acetoacetyl-CoA <=> (R)-3-Hydroxybutanoyl-CoA. (R)-3-Hydroxybutanoyl-CoA + NADP+ <=> Acetoacetyl-CoA + NADPH + H+ (R01977, EC 1.1.1.36). Catalysed by acetoacetyl-CoA reductase: phbB (LVJ82_15355).
Hydrogen peroxide => Oxygen. 2 Hydrogen peroxide <=> Oxygen + 2 H2O (R00009, EC 1.11.1.6). Catalysed by catalase: LVJ82_18365.
Acetate => Acetyl-CoA. ATP + Acetate + CoA <=> AMP + Diphosphate + Acetyl-CoA (R00235, EC 6.2.1.1). Catalysed by acetyl-CoA synthetase: acs (LVJ82_01435).
10-Formyltetrahydrofolate => 5,10-Methenyltetrahydrofolate. 5,10-Methenyltetrahydrofolate + H2O <=> 10-Formyltetrahydrofolate + H+ (R01655, EC 3.5.4.9). Catalysed by methylenetetrahydrofolate dehydrogenase (NADP+) / methenyltetrahydrofolate cyclohydrolase: folD (LVJ82_06565).
5,10-Methenyltetrahydrofolate => 5,10-Methylenetetrahydrofolate. 5,10-Methylenetetrahydrofolate + NADP+ <=> 5,10-Methenyltetrahydrofolate + NADPH (R01220, EC 1.5.1.5). Catalysed by methylenetetrahydrofolate dehydrogenase (NADP+) / methenyltetrahydrofolate cyclohydrolase: folD.
5,10-Methylenetetrahydrofolate => 5-Methyltetrahydrofolate. 5-Methyltetrahydrofolate + NAD+ <=> 5,10-Methylenetetrahydrofolate + NADH + H+ (R07168, EC 1.5.1.54). Catalysed by methylenetetrahydrofolate reductase (NADH): metF (LVJ82_08125).
3-Oxopropanoate => Acetyl-CoA. 3-Oxopropanoate + CoA + NAD+ <=> Acetyl-CoA + CO2 + NADH + H+ (R00705, EC 1.2.1.18, 1.2.1.27). Catalysed by malonate-semialdehyde dehydrogenase (acetylating) / methylmalonate-semialdehyde dehydrogenase: LVJ82_14905.
3-Oxopropanoate => Acetyl-CoA. 3-Oxopropanoate + CoA + NADP+ <=> Acetyl-CoA + CO2 + NADPH + H+ (R00706, EC 1.2.1.18). Catalysed by malonate-semialdehyde dehydrogenase (acetylating) / methylmalonate-semialdehyde dehydrogenase: LVJ82_14905.
(S)-Malate <=> Pyruvate + CO2. (S)-Malate + NADP+ <=> Pyruvate + CO2 + NADPH + H+ (R00216, EC 1.1.1.40). Catalysed by malate dehydrogenase (oxaloacetate-decarboxylating)(NADP+): LVJ82_02630.
D-Ribose 5-phosphate <=> 5-Phospho-alpha-D-ribose 1-diphosphate. ATP + D-Ribose 5-phosphate <=> AMP + 5-Phospho-alpha-D-ribose 1-diphosphate (R01049, EC 2.7.6.1). Catalysed by ribose-phosphate pyrophosphokinase: LVJ82_11095.
Pyruvate => Acetyl-CoA. Pyruvate + CoA + NAD+ <=> Acetyl-CoA + CO2 + NADH + H+ (R00209, EC 1.2.1.104). Catalysed by pyruvate dehydrogenase E1 component: aceE (LVJ82_14665); dihydrolipoyl dehydrogenase: LVJ82_11050, lpdA.
(S)-3-Hydroxybutanoyl-CoA <=> Acetoacetyl-CoA. (S)-3-Hydroxybutanoyl-CoA + NADP+ <=> Acetoacetyl-CoA + NADPH + H+ (R01976, EC 1.1.1.157). Catalysed by 3-hydroxybutyryl-CoA dehydrogenase: LVJ82_03835.
2-Oxoglutarate => Succinyl-CoA. 2-Oxoglutarate + CoA + NAD+ <=> Succinyl-CoA + CO2 + NADH + H+ (R08549, EC 1.2.1.105). Catalysed by 2-oxoglutarate dehydrogenase E1 component: LVJ82_11210; dihydrolipoyl dehydrogenase: LVJ82_11050, lpdA; 2-oxoglutarate dehydrogenase E2 component (dihydrolipoamide succinyltransferase): odhB.
alpha-D-Glucose 6-phosphate <=> beta-D-Fructose 6-phosphate (R02740, EC 5.3.1.9). Catalysed by glucose-6-phosphate isomerase: pgi.
L-Serine => Ammonia + Pyruvate. L-Serine <=> Pyruvate + Ammonia (R00220, EC 4.3.1.17, 4.3.1.19). Catalysed by L-serine dehydratase: LVJ82_14330; threonine dehydratase: ilvA (LVJ82_18350).
Formaldehyde => Formate. S-Formylglutathione + H2O <=> Formate + Glutathione (R00527, EC 3.1.2.12). Catalysed by S-formylglutathione hydrolase: fghA (LVJ82_14870).
Formaldehyde => Formate. S-(Hydroxymethyl)glutathione + NAD+ <=> S-Formylglutathione + NADH + H+ (R06983, EC 1.1.1.284). Catalysed by S-(hydroxymethyl)glutathione dehydrogenase / alcohol dehydrogenase: LVJ82_14865.

The pathway described above: Carbon metabolism - Vitreoscilla massiliensis
KEGG pathway vms01200
Class: Pathway map

Carbon metabolism is the most basic aspect of life. This map presents an overall view of central carbon metabolism, where the number of carbons is shown for each compound denoted by a circle, excluding a cofactor (CoA, CoM, THF, or THMPT) that is replaced by an asterisk. The map contains carbon utilization pathways of glycolysis (map00010), pentose phosphate pathway (map00030), and citrate cycle (map00020), and six known carbon fixation pathways (map00710 and map00720) as well as some pathways of methane metabolism (map00680). The six carbon fixation pathways are: (1) reductive pentose phosphate cycle (Calvin cycle) in plants and cyanobacteria that perform oxygenic photosynthesis, (2) reductive citrate cycle in photosynthetic green sulfur bacteria and some chemolithoautotrophs, (3) 3-hydroxypropionate bi-cycle in photosynthetic green nonsulfur bacteria, two variants of 4-hydroxybutyrate pathways in Crenarchaeota called (4) hydroxypropionate-hydroxybutyrate cycle and (5) dicarboxylate-hydroxybutyrate cycle, and (6) reductive acetyl-CoA pathway in methanogenic bacteria.

Modules complete in this genome:
Cysteine biosynthesis, serine => cysteine (M00021)
Citrate cycle, first carbon oxidation, oxaloacetate => 2-oxoglutarate (M00010)
Citrate cycle, second carbon oxidation, 2-oxoglutarate => oxaloacetate (M00011)
Glyoxylate cycle (M00012)
PRPP biosynthesis, ribose-5P => PRPP (M00005)
Pentose phosphate pathway, non-oxidative phase, fructose-6P => ribose-5P (M00007)
Entner-Doudoroff pathway, glucose-6P => glyceraldehyde-3P + pyruvate (M00008)
Citrate cycle (TCA cycle, Krebs cycle) (M00009)
Glycine cleavage system (M00621)
Phosphate acetyltransferase-acetate kinase pathway, acetyl-CoA => acetate (M00579)
CAM (Crassulacean acid metabolism), dark (M00168)
Methylcitrate cycle (M00982)
